One subsystem of YL2 (AGStecher/OMM12-Resource), a genome-scale metabolic model of Bifidobacterium animalis: 6 reactions and 4 genes.

1. D-glucose-6-phosphate aldose-ketose-isomerase, EC 5.3.1.9
   D-glucose-6-phosphate <=> D-fructose-6-phosphate  (cytosol)
   Genes: QQQ90637_1

2. L-glutamine:D-fructose-6-phosphate isomerase (deaminating), EC 2.6.1.16, 5.3.1.19
   L-Glutamine + D-fructose-6-phosphate <=> L-Glutamate + D-Glucosamine phosphate  (cytosol)
   Genes: QQQ90398_1 or QQQ90758_1 or QQQ90766_1

3. L-glutamine:D-fructose-6-phosphate isomerase (deaminating), EC 2.6.1.16, 5.3.1.19
   L-Glutamine + 6-O-phosphonato-beta-D-fructofuranose <=> L-Glutamate + D-Glucosamine phosphate  (cytosol)
   Genes: QQQ90398_1 or QQQ90758_1 or QQQ90766_1

4. beta-D-Glucose 6-phosphate ketol-isomerase, EC 5.3.1.9
   beta-D-Glucose 6-phosphate <=> D-fructose-6-phosphate  (cytosol)
   Genes: QQQ90637_1

5. alpha-D-Glucose 6-phosphate ketol-isomerase, EC 5.3.1.9
   D-glucose-6-phosphate <=> beta-D-Glucose 6-phosphate  (cytosol)
   Genes: QQQ90637_1

6. alpha-D-Glucose 6-phosphate ketol-isomerase, EC 5.3.1.9
   6-O-phosphonato-alpha-D-glucopyranose <=> 6-O-phosphonato-beta-D-fructofuranose  (cytosol)
   Genes: QQQ90637_1

Genes: QQQ90398_1, QQQ90758_1, QQQ90766_1, QQQ90637_1

Subsystem: UDP-N-acetyl-D-galactosamine biosynthesis III